Secondary Metabolites: Enterobacterial Common Antigen Biosynthesis (SMP0443955)

Organism: Citrobacter freundii ATCC 8090 = MTCC 1658
Category: Metabolite Pathway / Metabolic
Propagated by homology from SMP0000975

Description
The biosynthesis of a enterobacterial common antigen can begin with a di-trans,octa-cis-undecaprenyl phosphate interacts with a Uridine diphosphate-N-acetylglucosamine through undecaprenyl-phosphate α-N-acetylglucosaminyl transferase resulting in a N-acetyl-α-D-glucosaminyl-diphospho-ditrans,octacis-undecaprenol and a Uridine 5'-monophosphate. The N-acetyl-α-D-glucosaminyl-diphospho-ditrans,octacis-undecaprenol then reacts with an UDP-ManNAcA from the Amino sugar and nucleotide sugar metabolism pathway. This reaction is metabolized by a UDP-N-acetyl-D-mannosaminuronic acid transferase resulting in a uridine 5' diphosphate, a hydrogen ion and a Undecaprenyl N-acetyl-glucosaminyl-N-acetyl-mannosaminuronate-4-acetamido-4,6-dideoxy-D-galactose pyrophosphate. Glucose 1 phosphate can be metabolize by interacting with a hydrogen ion and a thymidine 5-triphosphate by either reacting with a dTDP-glucose pyrophosphorylase or a dTDP-glucose pyrophosphorylase 2 resulting in the release of a pyrophosphate and a dTDP-D-glucose. The latter compound is then dehydrated through an dTDP-glucose 4,6-dehydratase 2 resulting in water and dTDP-4-dehydro-6-deoxy-D-glucose. The latter compound interacts with L-glutamic acid through a dTDP-4-dehydro-6-deoxy-D-glucose transaminase resulting in the release of oxoglutaric acid and dTDP-thomosamine. The latter compound interacts with acetyl-coa through a dTDP-fucosamine acetyltransferase resulting in a Coenzyme A, a hydrogen Ion and a TDP-Fuc4NAc. Undecaprenyl N-acetyl-glucosaminyl-N-acetyl-mannosaminuronate-4-acetamido-4,6-dideoxy-D-galactose pyrophosphate then interacts with a TDP--Fuc4NAc through a 4-acetamido-4,6-dideoxy-D-galactose transferase resulting in a hydrogen ion, a dTDP and a Undecaprenyl N-acetyl-glucosaminyl-N-acetyl-mannosaminuronate-4-acetamido-4,6-dideoxy-D-galactose pyrophosphate. This compound is then transported through a protein wzxE into the periplasmic space so that it can be incorporated into the outer membrane.